A KEGG organism pathway
Organism: Pseudoalteromonas sp. 13-15
Projected from a reference pathway through KEGG orthologs, so not all of it need apply to this organism.
Only part of this genome's gene assignments is listed here.

Reactions
L-Glutamine => Ammonia + L-Glutamate. L-Glutamine + H2O <=> L-Glutamate + Ammonia (R00256, EC 6.3.5.5). Catalysed by carbamoyl-phosphate synthase large subunit: carB (ATS72_002455).
L-Glutamine => Carbamoyl phosphate. 2 ATP + L-Glutamine + HCO3- + H2O <=> 2 ADP + Orthophosphate + L-Glutamate + Carbamoyl phosphate (R00575, EC 6.3.5.5). Catalysed by carbamoyl-phosphate synthase large subunit: carB.
(S)-1-Pyrroline-5-carboxylate <=> L-Glutamate. (S)-1-Pyrroline-5-carboxylate + NAD+ + 2 H2O <=> L-Glutamate + NADH + H+ (R00707, EC 1.2.1.88). Catalysed by RHH-type transcriptional regulator, proline utilization regulon repressor / proline dehydrogenase / delta 1-pyrroline-5-carboxylate dehydrogenase: putA (ATS72_007695).
(S)-1-Pyrroline-5-carboxylate <=> L-Glutamate. (S)-1-Pyrroline-5-carboxylate + NADP+ + 2 H2O <=> L-Glutamate + NADPH + H+ (R00708, EC 1.2.1.88). Catalysed by RHH-type transcriptional regulator, proline utilization regulon repressor / proline dehydrogenase / delta 1-pyrroline-5-carboxylate dehydrogenase: putA.

The pathway described above: Alanine, aspartate and glutamate metabolism - Pseudoalteromonas sp. 13-15
KEGG pathway psuz00250
Class: Metabolism > Amino acid metabolism
